One subsystem of modelPOA_new (euba/BacArena), a genome-scale metabolic model of Pseudomonas aeruginosa PAO1: 3 reactions and 3 genes.

reaction | equation | compartment | EC | gene rule | PMID
L-Kynurenine hydrolase | H2O + L-Kynurenine → L-Alanine + Anthranilate | several | - | kynU | -
UDP-2,3-diacetamido- 2,3-dideoxy-D-glucuronatre 2-epimerase | UDP-2,3-diacetamido- 2,3-dideoxy-D-glucuronic acid → UDP-N-acetyl-D-manosamine (2NAc3NAc) acid | several | - | wbpI | -
Aspartyl-tRNA synthetase (Asn) | tRNA(Asn) + ATP + L-Aspartate → AMP + L-Aspartyl-tRNA(Asn) + Pyrophosphate | several | - | aspS | -

Subsystem: Oxidative phosphorylation